SRR9205655.asm1 (Gibbons-Lab/2021_microbiome_course_data): Fructose and mannose metabolism
Organism: an organism or community that the file does not name
8 reactions and 11 genes.
The model file names no subsystems; reactions are grouped by the subsystem or pathway that their identifiers have in BiGG, VMH, KEGG or MetaCyc, so a group may be only a fragment of its pathway.

- ATP + D-Galactose → ADP + D-Galactose 6-phosphate + H+ in the cytosol. A6PAG, encoded by k141_110_17.
- ATP + Beta D-Galactose → ADP + D-Galactose 6-phosphate + H+ in the cytosol. A6PAG2, encoded by k141_110_17.
- CTP + D-Fructose 6-phosphate → CDP + D-Fructose 1,6-bisphosphate + H+ in the cytosol. CD6P, encoded by k141_118_229.
- D-Fructose 1-phosphate ⇌ Dihydroxyacetone phosphate + D-Glyceraldehyde in the cytosol. D Fructose 1 phosphate D glyceraldehyde 3 phosphate lyase (EC 4.1.2.13), encoded by k141_97_32.
- D-Fructose 6-phosphate + ITP → D-Fructose 1,6-bisphosphate + H+ + IDP in the cytosol. ID6P, encoded by k141_118_229.
- GTP + H+ + D-Mannose 1-phosphate → GDP-D-mannose + Diphosphate in the cytosol. Mannose 1 phosphate guanylyltransferase (EC 2.7.7.13), encoded by k141_63_23 or k141_67_22 or k141_67_9 or k141_8_23.
- Nicotinamide adenine dinucleotide + D-Sorbitol → D-Fructose + H+ + Nicotinamide adenine dinucleotide - reduced in the cytosol. D sorbitol dehydrogenase  D fructose producing (EC 1.1.1.14, 1.1.1.15), encoded by k141_51_233 or k141_62_116 or k141_72_6 or k141_88_4.
- D-Fructose 6-phosphate + UTP → D-Fructose 1,6-bisphosphate + H+ + UDP in the cytosol. UTP:D-fructose-6-phosphate 1-phosphotransferase EC:2.7.1.11, encoded by k141_118_229.

Genes: k141_110_17, k141_118_229, k141_97_32, k141_63_23, k141_67_22, k141_67_9, k141_8_23, k141_51_233, k141_62_116, k141_72_6, k141_88_4